AGORA2 Salmonella enterica subsp enterica serovar Agona str 59 F 08: Vitamin A metabolism
Organism: Salmonella enterica subsp enterica serovar Agona str 59 F 08
4 reactions and 8 genes.

1. Retinol Dehydrogenase (All-Trans), EC 1.1.1.1, 1.1.1.105
   Nicotinamide adenine dinucleotide + All-trans-Retinol <-> proton + Nicotinamide adenine dinucleotide - reduced + All-trans-Retinal  (cytosol)
   Genes: SA59_RS19040 or SA59_RS18125 or WP_000864936.1 or SA59_RS25080 or WP_000152567.1

2. Retinol Isomerase (11-Cis), EC 5.2.1.7
   All-trans-Retinol <-> 11-cis-retinol  (cytosol)
   Genes: WP_001216339.1

3. Long-Chain-Alcohol O-Fatty-Acyltransferase, EC 2.3.1.75, 2.3.1.76, 2.3.1.135
   Palmitoyl-CoA (n-C16:0CoA) + 11-cis-retinol <-> 11-Cis-Retinyl-Palmitate + Coenzyme A  (cytosol)
   Genes: WP_000086692.1 or SA59_RS07430

4. Acyl-CoA:retinol O-acyltransferase
   Acyl coenzyme A + All-trans-Retinol <-> Retinyl Ester + Coenzyme A + proton  (cytosol)
   Genes: WP_000086692.1 or SA59_RS07430